SRR22360815_bin.4 (ParkinsonLab/Chicken_microbiome): ethylene glycol biosynthesis (engineered)
Organism: an organism or community that the file does not name
4 reactions and 1 gene.

1. Ethanol:NADP+ oxidoreductase (rxn00536_c0), EC 1.1.1.2
   NADP + Ethanol <-> H+ + NADPH + Acetaldehyde  (cytosol)
   Genes: k141_55619_2789_3931
   KEGG R00746; MetaNetX MNXR95726

2. Glycerol:NADP+ oxidoreductase (rxn00765_c0), EC 1.1.1.2
   NADP + Glycerol <-> H+ + NADPH + D-Glyceraldehyde  (cytosol)
   KEGG R01041; MetaNetX MNXR95711

3. indole-3-ethanol:NADP+ oxidoreductase (rxn01939_c0), EC 1.1.1.2
   NADP + Tryptophol <-> H+ + NADPH + Indoleacetaldehyde  (cytosol)
   Genes: k141_55619_2789_3931
   KEGG R02680; MetaNetX MNXR107662

4. 6-Hydroxyhexanoate:NADP+ oxidoreductase (rxn03546_c0), EC 1.1.1.2
   NADP + 6-Hydroxyhexanoate <-> H+ + NADPH + 6-Oxohexanoate  (cytosol)
   Genes: k141_55619_2789_3931
   KEGG R05231; MetaNetX MNXR109407